Benzoxazinoid biosynthesis in Pusillimonas sp. (strain T7-7)
Subsystem of Path2Models BMID000000140593, a genome-scale metabolic model of Pusillimonas sp. (strain T7-7). It holds 1 reaction and 1 gene.
The model assigns no subsystems; reactions are grouped by the KEGG pathway of their KEGG reaction, so a group may be only a fragment of its pathway. Arrows are two-way because the pipeline did not curate directions.

1. (1S,2R)-1-C-(indol-3-yl)glycerol 3-phosphate D-glyceraldehyde-3-phosphate-lyase, EC 4.1.2.8, 4.2.1.20
   indole + D-glyceraldehyde 3-phosphate <=> (1S,2R)-1-C-(indol-3-yl)glycerol 3-phosphate(2-)  (intracellular)
   Genes: PT7_1711